eciSM966 (ecModels, model): Glycine, serine and threonine metabolism
Organism: an organism that the file does not name
101 reactions and 34 genes.

1. 3-Phospho-D-glycerate:NAD+ 2-oxidoreductase, EC 1.1.1.95
   3-phosphoglycerate + NAD => 3-phospho-hydroxypyruvate + H+ + NADH  (cytoplasm)
   Genes: SER3

2. 3-Phosphoserine:2-oxoglutarate aminotransferase (No1)
   3-phospho-hydroxypyruvate + L-glutamate + 0.00011156 prot_W0T2P5 => 2-oxoglutarate + 3-phospho-serine  (cytoplasm)
   Genes: SER1

3. Glycine:2-oxoglutarate aminotransferase (No1)
   2-oxoglutarate + L-glycine + 2.1204e-06 prot_W0T562 => glyoxylate + L-glutamate  (cytoplasm)
   Genes: AGX1

4. O-phospho-L-serine phosphohydrolase (No1)
   3-phospho-serine + H2O + 3.4549e-07 prot_W0TGZ0 => L-serine + phosphate  (cytoplasm)
   Genes: SER2

5. L-serine ammonia-lyase (arm)
   L-serine => pmet_r_0609  (cytoplasm)
   Genes: CHA1 or ILV1 or SDL1

6. L-serine ammonia-lyase (No1)
   pmet_r_0609 + 9.6787e-07 prot_W0T2K0 => ammonium + pyruvate  (cytoplasm)
   Genes: CHA1

7. L-serine ammonia-lyase (reversible) (arm)
   ammonium + pyruvate => pmet_r_0609_REV  (cytoplasm)
   Genes: CHA1 or ILV1 or SDL1

8. L-serine ammonia-lyase (reversible) (No1)
   9.6787e-07 prot_W0T2K0 + pmet_r_0609_REV => L-serine  (cytoplasm)
   Genes: CHA1

9. L-serine hydro-lyase (adding homocysteine; L-cystathionine-forming) (No1)
   L-homocysteine + L-serine + 1.292e-05 prot_W0T7F7 => H2O + L-cystathionine  (cytoplasm)
   Genes: CYS4

10. L-cystathionine cysteine-lyase (deaminating; 2-oxobutanoate-forming) (arm)
   H2O + L-cystathionine => pmet_r_0620  (cytoplasm)
   Genes: CYS3 or KLMA_80406

11. L-cystathionine cysteine-lyase (deaminating; 2-oxobutanoate-forming) (No1)
   pmet_r_0620 + 0.00015347 prot_W0T5D8 => 2-oxobutanoate + ammonium + L-cysteine  (cytoplasm)
   Genes: CYS3

12. L-cystathionine cysteine-lyase (deaminating; 2-oxobutanoate-forming) (No2)
   pmet_r_0620 + 0.00015347 prot_W0TGE6 => 2-oxobutanoate + ammonium + L-cysteine  (cytoplasm)
   Genes: KLMA_80406

13. CDP-diacylglycerol:L-serine 3-phosphatidyltransferase (No1)
   CDP-diacylglycerol + L-serine + 8.547e-07 prot_W0T5M1 => CMP + phosphatidyl-L-serine  (cytoplasm)
   Genes: CHO1

14. L-serine hydro-lyase [adding 1-C-(indol-3-yl)glycerol 3-phosphate; L-tryptophan and glyceraldehyde-3-phosphate-forming] (No1)
   1-C-(indol-3-yl)glycerol 3-phosphate + L-serine + 5.76183e-06 prot_W0T8T6 => D-glyceraldehyde 3-phosphate + H2O + L-tryptophan  (cytoplasm)
   Genes: TRP5

15. 5,10-Methylenetetrahydrofolate:glycine hydroxymethyltransferase (reversible) (arm)
   L-serine + THF => pmet_r_0616_REV  (cytoplasm)
   Genes: SHM1 or SHM2

16. 5,10-Methylenetetrahydrofolate:glycine hydroxymethyltransferase (reversible) (No1)
   1.8519e-05 prot_W0TF11 + pmet_r_0616_REV => 5,10-methylenetetrahydrofolate + 2 H+ + H2O + L-glycine  (cytoplasm)
   Genes: SHM1

17. 5,10-Methylenetetrahydrofolate:glycine hydroxymethyltransferase (arm)
   5,10-methylenetetrahydrofolate + 2 H+ + H2O + L-glycine => pmet_r_0616  (cytoplasm)
   Genes: SHM1 or SHM2

18. 5,10-Methylenetetrahydrofolate:glycine hydroxymethyltransferase (No1)
   pmet_r_0616 + 1.7581e-05 prot_W0TF11 => L-serine + THF  (cytoplasm)
   Genes: SHM1

19. S-aminomethyldihydrolipoylprotein:(6S)-tetrahydrofolate aminomethyltransferase (ammonia-forming) (No1)
   S(8)-aminomethyldihydrolipoylprotein + THF + 1.3291e-05 prot_W0TBW1 => 5,10-methylenetetrahydrofolate + ammonium + dihydrolipoylprotein + H+  (cytoplasm)
   Genes: GCV1

20. dihydrolipoylprotein:NAD+ oxidoreductase (No1)
   dihydrolipoylprotein + NAD + 3.0899e-07 prot_W0TFW6 => H+ + lipoylprotein + NADH  (cytoplasm)
   Genes: LPD1

21. glycine:lipoylprotein oxidoreductase (decarboxylating and acceptor-aminomethylating) (No1)
   L-glycine + lipoylprotein + 4.5687e-05 prot_W0TBH5 => CO2 + S(8)-aminomethyldihydrolipoylprotein  (cytoplasm)
   Genes: GCV2

22. 5,10-Methylenetetrahydrofolate:glycine hydroxymethyltransferase (No2)
   pmet_r_0616 + 1.7581e-05 prot_W0T6S6 => L-serine + THF  (cytoplasm)
   Genes: SHM2

23. glycine:oxygen oxidoreductase (deaminating);, EC 1.4.3.3, 1.4.3.19
   H2O + L-glycine + oxygen => ammonium + glyoxylate + hydrogen peroxide  (cytoplasm)
   Genes: DAO1 or dao1 or dao1

24. L-threonine acetaldehyde-lyase (glycine-forming) (reversible) (arm)
   acetaldehyde + L-glycine => pmet_r_0614_REV  (cytoplasm)
   Genes: GLY1 or GLY1

25. L-threonine acetaldehyde-lyase (glycine-forming) (reversible) (No1)
   6.4599e-06 prot_W0T5T4 + pmet_r_0614_REV => L-threonine  (cytoplasm)
   Genes: GLY1

26. L-threonine acetaldehyde-lyase (glycine-forming) (arm)
   L-threonine => pmet_r_0614  (cytoplasm)
   Genes: GLY1 or GLY1

27. L-threonine acetaldehyde-lyase (glycine-forming) (No1)
   pmet_r_0614 + 6.4599e-06 prot_W0T5T4 => acetaldehyde + L-glycine  (cytoplasm)
   Genes: GLY1

28. L-Allothreonine acetaldehyde-lyase (reversible) (arm)
   acetaldehyde + L-glycine => pmet_r_0639_REV  (cytoplasm)
   Genes: GLY1 or GLY1

29. L-Allothreonine acetaldehyde-lyase (reversible) (No1)
   6.4599e-06 prot_W0T5T4 + pmet_r_0639_REV => L-allothreonine  (cytoplasm)
   Genes: GLY1

30. L-Allothreonine acetaldehyde-lyase (arm)
   L-allothreonine => pmet_r_0639  (cytoplasm)
   Genes: GLY1 or GLY1

31. L-Allothreonine acetaldehyde-lyase (No1)
   6.4599e-06 prot_W0T5T4 + pmet_r_0639 => acetaldehyde + L-glycine  (cytoplasm)
   Genes: GLY1

32. L-Allothreonine acetaldehyde-lyase (No2)
   6.4599e-06 prot_W0T828 + pmet_r_0639 => acetaldehyde + L-glycine  (cytoplasm)
   Genes: GLY1

33. L-Allothreonine acetaldehyde-lyase (reversible) (No2)
   6.4599e-06 prot_W0T828 + pmet_r_0639_REV => L-allothreonine  (cytoplasm)
   Genes: GLY1

34. L-threonine acetaldehyde-lyase (glycine-forming) (No2)
   pmet_r_0614 + 6.4599e-06 prot_W0T828 => acetaldehyde + L-glycine  (cytoplasm)
   Genes: GLY1

35. L-threonine ammonia-lyase (2-oxobutanoate-forming) (No1)
   L-threonine + 9.6787e-07 prot_W0TDS0 => 2-oxobutanoate + ammonium  (cytoplasm)
   Genes: ILV1

36. L-threonine acetaldehyde-lyase (glycine-forming) (reversible) (No2)
   6.4599e-06 prot_W0T828 + pmet_r_0614_REV => L-threonine  (cytoplasm)
   Genes: GLY1

37. 5,10-Methylenetetrahydrofolate:glycine hydroxymethyltransferase (reversible) (No2)
   1.8519e-05 prot_W0T6S6 + pmet_r_0616_REV => 5,10-methylenetetrahydrofolate + 2 H+ + H2O + L-glycine  (cytoplasm)
   Genes: SHM2

38. L-serine ammonia-lyase (reversible) (No2)
   9.6787e-07 prot_W0TDS0 + pmet_r_0609_REV => L-serine  (cytoplasm)
   Genes: ILV1

39. L-serine ammonia-lyase (reversible) (No3)
   9.6787e-07 prot_W0T6Q1 + pmet_r_0609_REV => L-serine  (cytoplasm)
   Genes: SDL1

40. L-serine ammonia-lyase (No2)
   pmet_r_0609 + 9.6787e-07 prot_W0TDS0 => ammonium + pyruvate  (cytoplasm)
   Genes: ILV1

41. L-serine ammonia-lyase (No3)
   pmet_r_0609 + 9.6787e-07 prot_W0T6Q1 => ammonium + pyruvate  (cytoplasm)
   Genes: SDL1

42. dihydrolipoylprotein:NAD+ oxidoreductase (No1)
   dihydrolipoylprotein [mitochondrion] + NAD [mitochondrion] + 3.0899e-07 prot_W0TFW6 [cytoplasm] => H+ [mitochondrion] + lipoylprotein [mitochondrion] + NADH [mitochondrion]
   Genes: LPD1

43. ATP:L-aspartate 4-phosphotransferase (No1)
   ATP + L-aspartate + 1.2237e-06 prot_W0TC56 => 4-phospho-L-aspartate + ADP + H+  (cytoplasm)
   Genes: HOM3

44. L-Aspartate-4-semialdehyde:NADP+ oxidoreductase (phosphorylating) (No1)
   4-phospho-L-aspartate + 2 H+ + NADPH + 0.0023148 prot_W0TBX9 => L-aspartate 4-semialdehyde + NADP(+) + phosphate  (cytoplasm)
   Genes: HOM2

45. L-Homoserine:NAD+ oxidoreductase (reversible) (No1)
   H+ + L-aspartate 4-semialdehyde + NADH + 1.2302e-05 prot_W0TAS9 => L-homoserine + NAD  (cytoplasm)
   Genes: HOM6

46. ATP:L-homoserine O-phosphotransferase (No1)
   ATP + L-homoserine + 6.8083e-06 prot_W0T8X3 => ADP + H+ + O-phospho-L-homoserine  (cytoplasm)
   Genes: THR1

47. O-phospho-L-homoserine phosphate-lyase (adding water;L-threonine-forming) (No1)
   H2O + O-phospho-L-homoserine + 6.8083e-08 prot_W0TAG0 => L-threonine + phosphate  (cytoplasm)
   Genes: THR4

48. L-Homoserine:NAD+ oxidoreductase (No1)
   L-homoserine + NAD + 2.7367e-05 prot_W0TAS9 => H+ + L-aspartate 4-semialdehyde + NADH  (cytoplasm)
   Genes: HOM6

49. L-homoserine:NADP+ oxidoreductase (reversible) (No1)
   H+ + L-aspartate 4-semialdehyde + NADPH + 1.2302e-05 prot_W0TAS9 => L-homoserine + NADP(+)  (cytoplasm)
   Genes: HOM6

50. L-homoserine:NADP+ oxidoreductase (No1)
   L-homoserine + NADP(+) + 2.7367e-05 prot_W0TAS9 => H+ + L-aspartate 4-semialdehyde + NADPH  (cytoplasm)
   Genes: HOM6

51. D-Glycerate:NADP+ 2-oxidoreductase, EC 1.1.1.79, 1.1.1.81
   D-glycerate + NADP(+) => H+ + hydroxypyruvate + NADPH  (cytoplasm)
   Genes: GOR1

52. D-Glycerate:NAD+ 2-oxidoreductase (reversible), EC 1.1.1.26, 1.1.1.29, 1.1.1.81
   H+ + hydroxypyruvate + NADH => D-glycerate + NAD  (cytoplasm)
   Genes: GOR1

53. D-Glycerate:NAD+ 2-oxidoreductase, EC 1.1.1.26, 1.1.1.29, 1.1.1.81
   D-glycerate + NAD => H+ + hydroxypyruvate + NADH  (cytoplasm)
   Genes: GOR1

54. D-Glycerate:NADP+ 2-oxidoreductase (reversible), EC 1.1.1.79, 1.1.1.81
   H+ + hydroxypyruvate + NADPH => D-glycerate + NADP(+)  (cytoplasm)
   Genes: GOR1

55. choline[c]+NADP(+)[c]<=>betaine aldehyde[c]+H+[c]+NADPH[c] (arm)
   choline + NADP(+) => pmet_r_0641  (cytoplasm)
   Genes: ADH1 or ADH2 or ADH3 or ADH4 or ADH4a or SFA1 or adh

56. choline[c]+NADP(+)[c]<=>betaine aldehyde[c]+H+[c]+NADPH[c] (No1)
   9.8155e-07 prot_W0TBC6 + pmet_r_0641 => betaine aldehyde + H+ + NADPH  (cytoplasm)
   Genes: ADH1

57. choline[c]+NAD[c]<=>betaine aldehyde[c]+H+[c]+NADH[c] (reversible) (arm)
   betaine aldehyde + H+ + NADH => pmet_r_0640_REV  (cytoplasm)
   Genes: ADH1 or ADH2 or ADH3 or ADH4 or ADH4a or SFA1 or adh

58. choline[c]+NAD[c]<=>betaine aldehyde[c]+H+[c]+NADH[c] (reversible) (No1)
   8.0515e-06 prot_W0TBC6 + pmet_r_0640_REV => choline + NAD  (cytoplasm)
   Genes: ADH1

59. choline[c]+NAD[c]<=>betaine aldehyde[c]+H+[c]+NADH[c] (arm)
   choline + NAD => pmet_r_0640  (cytoplasm)
   Genes: ADH1 or ADH2 or ADH3 or ADH4 or ADH4a or SFA1 or adh

60. choline[c]+NAD[c]<=>betaine aldehyde[c]+H+[c]+NADH[c] (No1)
   9.8155e-07 prot_W0TBC6 + pmet_r_0640 => betaine aldehyde + H+ + NADH  (cytoplasm)
   Genes: ADH1

61. choline[c]+NADP(+)[c]<=>betaine aldehyde[c]+H+[c]+NADPH[c] (reversible) (arm)
   betaine aldehyde + H+ + NADPH => pmet_r_0641_REV  (cytoplasm)
   Genes: ADH1 or ADH2 or ADH3 or ADH4 or ADH4a or SFA1 or adh

62. choline[c]+NADP(+)[c]<=>betaine aldehyde[c]+H+[c]+NADPH[c] (reversible) (No1)
   5.7774e-08 prot_W0TBC6 + pmet_r_0641_REV => choline + NADP(+)  (cytoplasm)
   Genes: ADH1

63. choline[c]+NADP(+)[c]<=>betaine aldehyde[c]+H+[c]+NADPH[c] (reversible) (No2)
   5.7774e-08 prot_W0TDP8 + pmet_r_0641_REV => choline + NADP(+)  (cytoplasm)
   Genes: ADH2

64. choline[c]+NADP(+)[c]<=>betaine aldehyde[c]+H+[c]+NADPH[c] (reversible) (No3)
   5.7774e-08 prot_W0TG45 + pmet_r_0641_REV => choline + NADP(+)  (cytoplasm)
   Genes: ADH3

65. choline[c]+NADP(+)[c]<=>betaine aldehyde[c]+H+[c]+NADPH[c] (reversible) (No4)
   5.7774e-08 prot_W0T723 + pmet_r_0641_REV => choline + NADP(+)  (cytoplasm)
   Genes: ADH4

66. choline[c]+NADP(+)[c]<=>betaine aldehyde[c]+H+[c]+NADPH[c] (reversible) (No5)
   5.7774e-08 prot_W0T5Y2 + pmet_r_0641_REV => choline + NADP(+)  (cytoplasm)
   Genes: ADH4a

67. choline[c]+NADP(+)[c]<=>betaine aldehyde[c]+H+[c]+NADPH[c] (reversible) (No6)
   3.1458e-06 prot_W0TFU0 + pmet_r_0641_REV => choline + NADP(+)  (cytoplasm)
   Genes: SFA1

68. choline[c]+NADP(+)[c]<=>betaine aldehyde[c]+H+[c]+NADPH[c] (reversible) (No7)
   5.7774e-08 prot_W0TC93 + pmet_r_0641_REV => choline + NADP(+)  (cytoplasm)
   Genes: adh

69. choline[c]+NAD[c]<=>betaine aldehyde[c]+H+[c]+NADH[c] (No2)
   9.8155e-07 prot_W0TDP8 + pmet_r_0640 => betaine aldehyde + H+ + NADH  (cytoplasm)
   Genes: ADH2

70. choline[c]+NAD[c]<=>betaine aldehyde[c]+H+[c]+NADH[c] (No3)
   9.8155e-07 prot_W0TG45 + pmet_r_0640 => betaine aldehyde + H+ + NADH  (cytoplasm)
   Genes: ADH3

71. choline[c]+NAD[c]<=>betaine aldehyde[c]+H+[c]+NADH[c] (No4)
   9.8155e-07 prot_W0T723 + pmet_r_0640 => betaine aldehyde + H+ + NADH  (cytoplasm)
   Genes: ADH4

72. choline[c]+NAD[c]<=>betaine aldehyde[c]+H+[c]+NADH[c] (No5)
   9.8155e-07 prot_W0T5Y2 + pmet_r_0640 => betaine aldehyde + H+ + NADH  (cytoplasm)
   Genes: ADH4a

73. choline[c]+NAD[c]<=>betaine aldehyde[c]+H+[c]+NADH[c] (No6)
   3.1458e-06 prot_W0TFU0 + pmet_r_0640 => betaine aldehyde + H+ + NADH  (cytoplasm)
   Genes: SFA1

74. choline[c]+NAD[c]<=>betaine aldehyde[c]+H+[c]+NADH[c] (No7)
   9.8155e-07 prot_W0TC93 + pmet_r_0640 => betaine aldehyde + H+ + NADH  (cytoplasm)
   Genes: adh

75. choline[c]+NAD[c]<=>betaine aldehyde[c]+H+[c]+NADH[c] (reversible) (No2)
   8.0515e-06 prot_W0TDP8 + pmet_r_0640_REV => choline + NAD  (cytoplasm)
   Genes: ADH2

76. choline[c]+NAD[c]<=>betaine aldehyde[c]+H+[c]+NADH[c] (reversible) (No3)
   8.0515e-06 prot_W0TG45 + pmet_r_0640_REV => choline + NAD  (cytoplasm)
   Genes: ADH3

77. choline[c]+NAD[c]<=>betaine aldehyde[c]+H+[c]+NADH[c] (reversible) (No4)
   8.0515e-06 prot_W0T723 + pmet_r_0640_REV => choline + NAD  (cytoplasm)
   Genes: ADH4

78. choline[c]+NAD[c]<=>betaine aldehyde[c]+H+[c]+NADH[c] (reversible) (No5)
   3.1281e-05 prot_W0T5Y2 + pmet_r_0640_REV => choline + NAD  (cytoplasm)
   Genes: ADH4a

79. choline[c]+NAD[c]<=>betaine aldehyde[c]+H+[c]+NADH[c] (reversible) (No6)
   8.0515e-06 prot_W0TFU0 + pmet_r_0640_REV => choline + NAD  (cytoplasm)
   Genes: SFA1

80. choline[c]+NAD[c]<=>betaine aldehyde[c]+H+[c]+NADH[c] (reversible) (No7)
   8.0515e-06 prot_W0TC93 + pmet_r_0640_REV => choline + NAD  (cytoplasm)
   Genes: adh

81. choline[c]+NADP(+)[c]<=>betaine aldehyde[c]+H+[c]+NADPH[c] (No2)
   9.8155e-07 prot_W0TDP8 + pmet_r_0641 => betaine aldehyde + H+ + NADPH  (cytoplasm)
   Genes: ADH2

82. choline[c]+NADP(+)[c]<=>betaine aldehyde[c]+H+[c]+NADPH[c] (No3)
   9.8155e-07 prot_W0TG45 + pmet_r_0641 => betaine aldehyde + H+ + NADPH  (cytoplasm)
   Genes: ADH3

83. choline[c]+NADP(+)[c]<=>betaine aldehyde[c]+H+[c]+NADPH[c] (No4)
   9.8155e-07 prot_W0T723 + pmet_r_0641 => betaine aldehyde + H+ + NADPH  (cytoplasm)
   Genes: ADH4

84. choline[c]+NADP(+)[c]<=>betaine aldehyde[c]+H+[c]+NADPH[c] (No5)
   9.8155e-07 prot_W0T5Y2 + pmet_r_0641 => betaine aldehyde + H+ + NADPH  (cytoplasm)
   Genes: ADH4a

85. choline[c]+NADP(+)[c]<=>betaine aldehyde[c]+H+[c]+NADPH[c] (No6)
   3.1458e-06 prot_W0TFU0 + pmet_r_0641 => betaine aldehyde + H+ + NADPH  (cytoplasm)
   Genes: SFA1

86. choline[c]+NADP(+)[c]<=>betaine aldehyde[c]+H+[c]+NADPH[c] (No7)
   9.8155e-07 prot_W0TC93 + pmet_r_0641 => betaine aldehyde + H+ + NADPH  (cytoplasm)
   Genes: adh

87. L-threonine ammonia-lyase (2-oxobutanoate-forming) (No1)
   L-threonine [mitochondrion] + 9.6787e-07 prot_W0TDS0 [cytoplasm] => 2-oxobutanoate [mitochondrion] + ammonium [mitochondrion]
   Genes: ILV1

88. D-Glycerate:NAD+ 2-oxidoreductase, EC 1.1.1.26, 1.1.1.29, 1.1.1.81
   D-glycerate + NAD => H+ + hydroxypyruvate + NADH  (mitochondrion)
   Genes: GOR1

89. D-Glycerate:NAD+ 2-oxidoreductase (reversible), EC 1.1.1.26, 1.1.1.29, 1.1.1.81
   H+ + hydroxypyruvate + NADH => D-glycerate + NAD  (mitochondrion)
   Genes: GOR1

90. succinyl-CoA:glycine C-succinyltransferase (decarboxylating) (No1)
   H+ [mitochondrion] + L-glycine [mitochondrion] + succinyl-CoA [mitochondrion] + 0.00042215 prot_W0T8W7 [cytoplasm] => 5-aminolevulinate [mitochondrion] + CO2 [mitochondrion] + CoA [mitochondrion]
   Genes: HEM1

91. 5,10-Methylenetetrahydrofolate:glycine hydroxymethyltransferase (arm)
   5,10-methylenetetrahydrofolate + 2 H+ + H2O + L-glycine => pmet_r_0617  (mitochondrion)
   Genes: SHM1 or SHM2

92. 5,10-Methylenetetrahydrofolate:glycine hydroxymethyltransferase (No1)
   1.7581e-05 prot_W0TF11 [cytoplasm] + pmet_r_0617 [mitochondrion] => L-serine [mitochondrion] + THF [mitochondrion]
   Genes: SHM1

93. CDP-diacylglycerol:L-serine 3-phosphatidyltransferase (No1)
   CDP-diacylglycerol [mitochondrion] + L-serine [mitochondrion] + 8.547e-07 prot_W0T5M1 [cytoplasm] => CMP [mitochondrion] + phosphatidyl-L-serine [mitochondrion]
   Genes: CHO1

94. 5,10-Methylenetetrahydrofolate:glycine hydroxymethyltransferase (reversible) (arm)
   L-serine + THF => pmet_r_0617_REV  (mitochondrion)
   Genes: SHM1 or SHM2

95. 5,10-Methylenetetrahydrofolate:glycine hydroxymethyltransferase (reversible) (No1)
   1.8519e-05 prot_W0TF11 [cytoplasm] + pmet_r_0617_REV [mitochondrion] => 5,10-methylenetetrahydrofolate [mitochondrion] + 2 H+ [mitochondrion] + H2O [mitochondrion] + L-glycine [mitochondrion]
   Genes: SHM1

96. 5,10-Methylenetetrahydrofolate:glycine hydroxymethyltransferase (reversible) (No2)
   1.8519e-05 prot_W0T6S6 [cytoplasm] + pmet_r_0617_REV [mitochondrion] => 5,10-methylenetetrahydrofolate [mitochondrion] + 2 H+ [mitochondrion] + H2O [mitochondrion] + L-glycine [mitochondrion]
   Genes: SHM2

97. 5,10-Methylenetetrahydrofolate:glycine hydroxymethyltransferase (No2)
   1.7581e-05 prot_W0T6S6 [cytoplasm] + pmet_r_0617 [mitochondrion] => L-serine [mitochondrion] + THF [mitochondrion]
   Genes: SHM2

98. L-Homoserine:NAD+ oxidoreductase (No1)
   L-homoserine [mitochondrion] + NAD [mitochondrion] + 2.7367e-05 prot_W0TAS9 [cytoplasm] => H+ [mitochondrion] + L-aspartate 4-semialdehyde [mitochondrion] + NADH [mitochondrion]
   Genes: HOM6

99. L-Homoserine:NAD+ oxidoreductase (reversible) (No1)
   H+ [mitochondrion] + L-aspartate 4-semialdehyde [mitochondrion] + NADH [mitochondrion] + 1.2302e-05 prot_W0TAS9 [cytoplasm] => L-homoserine [mitochondrion] + NAD [mitochondrion]
   Genes: HOM6

100. L-homoserine:NADP+ oxidoreductase (No1)
   L-homoserine [mitochondrion] + NADP(+) [mitochondrion] + 2.7367e-05 prot_W0TAS9 [cytoplasm] => H+ [mitochondrion] + L-aspartate 4-semialdehyde [mitochondrion] + NADPH [mitochondrion]
   Genes: HOM6

101. L-homoserine:NADP+ oxidoreductase (reversible) (No1)
   H+ [mitochondrion] + L-aspartate 4-semialdehyde [mitochondrion] + NADPH [mitochondrion] + 1.2302e-05 prot_W0TAS9 [cytoplasm] => L-homoserine [mitochondrion] + NADP(+) [mitochondrion]
   Genes: HOM6